A KEGG organism pathway
Organism: Micromonospora robiginosa (Prokaryotes > Bacteria > Actinomycetota > Micromonospora) (part 1 of 3)
Genes are placed on KEGG's reference pathway by orthology. The organism may not use every step.

[Reaction sequence 1 (genes listed for only part of it)]
1) Malonyl-CoA <=> 3,5,7,9,11,13,15-Heptaoxo-hexadecanoyl-[acp]. 8 Malonyl-CoA + Acyl-carrier protein <=> 3,5,7,9,11,13,15-Heptaoxo-hexadecanoyl-[acp] + 8 CO2 + 8 CoA (R09258, EC 2.3.1.-). Catalysed by minimal PKS ketosynthase (KS/KS alpha): H1D33_25700; minimal PKS chain-length factor (CLF/KS beta): H1D33_23035, H1D33_25695; minimal PKS acyl carrier protein: H1D33_25690.
2) 3,5,7,9,11,13,15-Heptaoxo-hexadecanoyl-[acp] <=> 7,9,12-Octaketide intermediate 1 (R09259). Catalysed by minimal PKS ketosynthase (KS/KS alpha): H1D33_25700; minimal PKS chain-length factor (CLF/KS beta): H1D33_23035, H1D33_25695; minimal PKS acyl carrier protein: H1D33_25690.
3) 7,9,12-Octaketide intermediate 1 <=> 7,9,12-Octaketide intermediate 2. 7,9,12-Octaketide intermediate 1 + NADPH + H+ <=> 7,9,12-Octaketide intermediate 2 + NADP+ (R09262, EC 1.1.1.-). Catalysed by ketoreductase: H1D33_25710.
4) 7,9,12-Octaketide intermediate 2 <=> 7,9,12-Octaketide intermediate 3. Reaction R09265. No gene is listed for this step.
5) 7,9,12-Octaketide intermediate 3 <=> Octaketide bicyclic intermediate. Reaction R09305. No gene is listed for this step.
6) From the substrate of step 1: Malonamoyl-[acyl-carrier protein] + Malonyl-CoA <=> 18-Carbamoyl-3,5,7,9,11,13,15,17-octaoxooctadecanoyl-[acp]. Malonamoyl-[acyl-carrier protein] + 8 Malonyl-CoA <=> 18-Carbamoyl-3,5,7,9,11,13,15,17-octaoxooctadecanoyl-[acp] + 8 CO2 + 8 CoA (R11516, EC 2.3.1.260). Catalysed by minimal PKS ketosynthase (KS/KS alpha): H1D33_25700; minimal PKS chain-length factor (CLF/KS beta): H1D33_23035, H1D33_25695; minimal PKS acyl carrier protein: H1D33_25690.
7) 18-Carbamoyl-3,5,7,9,11,13,15,17-octaoxooctadecanoyl-[acp] <=> C-9 Reduced nonaketamide. 18-Carbamoyl-3,5,7,9,11,13,15,17-octaoxooctadecanoyl-[acp] + NADPH + H+ <=> C-9 Reduced nonaketamide + NADP+ (R06642, EC 1.1.1.-). Catalysed by ketoreductase: H1D33_25710.
8) C-9 Reduced nonaketamide <=> Nonaketamide monocyclic intermediate. Reaction R09187. No gene is listed for this step.
9) Nonaketamide monocyclic intermediate <=> Nonaketamide tricyclic intermediate (R09188). Catalysed by cyclase: H1D33_25780.
10) From the substrate of step 6: Malonyl-CoA <=> 3,5,7,9,11,13,15,17,19-Nonaoxo-eicosanoyl-[acp]. 10 Malonyl-CoA + Acyl-carrier protein <=> 3,5,7,9,11,13,15,17,19-Nonaoxo-eicosanoyl-[acp] + 10 CO2 + 10 CoA (R06643, EC 2.3.1.235, 2.3.1.-). Catalysed by minimal PKS ketosynthase (KS/KS alpha): H1D33_25700; minimal PKS chain-length factor (CLF/KS beta): H1D33_23035, H1D33_25695; minimal PKS acyl carrier protein: H1D33_25690.
11) 3,5,7,9,11,13,15,17,19-Nonaoxo-eicosanoyl-[acp] => 7,9,12-Decaketide intermediate 1. Reaction R09260. No gene is listed for this step.
12) 7,9,12-Decaketide intermediate 1 <=> 7,9,12-Decaketide intermediate 2. 7,9,12-Decaketide intermediate 1 + NADPH + H+ <=> 7,9,12-Decaketide intermediate 2 + NADP+ (R09263, EC 1.1.1.-). Catalysed by ketoreductase: H1D33_25710.
13) 7,9,12-Decaketide intermediate 2 <=> 7,9,12-Decaketide intermediate 3. Reaction R09266. No gene is listed for this step.
14) 7,9,12-Decaketide intermediate 3 <=> Deoxynogalonate (R09325). Catalysed by cyclase: H1D33_25780.
15) From the product of step 10: 3,5,7,9,11,13,15,17,19-Nonaoxo-eicosanoyl-[acp] <=> 7,12-Decaketide intermediate 1. 3,5,7,9,11,13,15,17,19-Nonaoxo-eicosanoyl-[acp] <=> 7,12-Decaketide intermediate 1 + H2O (R09268, EC 4.2.1.-). Catalysed by C7-C12 aromatase (ARO/CYC): H1D33_25715.
16) 7,12-Decaketide intermediate 1 <=> Decaketide tricyclic intermediate (R09350). Catalysed by cyclase: H1D33_25780.
17) From the product of step 10: 3,5,7,9,11,13,15,17,19-Nonaoxo-eicosanoyl-[acp] <=> 9,14-Decaketide intermediate 1. Reaction R09269. No gene is listed for this step.

[Reaction sequence 2]
1) Pyruvate <=> (S)-2-Acetolactate. (S)-2-Acetolactate + CO2 <=> 2 Pyruvate (R00226, EC 2.2.1.6). Catalysed by acetolactate synthase I/II/III large subunit: H1D33_13285; acetolactate synthase I/III small subunit: ilvN (H1D33_13290).
2) (S)-2-Acetolactate <=> 3-Hydroxy-3-methyl-2-oxobutanoic acid (R05071, EC 1.1.1.86). Catalysed by ketol-acid reductoisomerase: ilvC (H1D33_13295).
3) 3-Hydroxy-3-methyl-2-oxobutanoic acid <=> (R)-2,3-Dihydroxy-3-methylbutanoate. (R)-2,3-Dihydroxy-3-methylbutanoate + NADP+ <=> 3-Hydroxy-3-methyl-2-oxobutanoic acid + NADPH + H+ (R04440, EC 1.1.1.86). Catalysed by ketol-acid reductoisomerase: ilvC.
Alternative to steps 2-3: (S)-2-Acetolactate => (R)-2,3-Dihydroxy-3-methylbutanoate. (R)-2,3-Dihydroxy-3-methylbutanoate + NADP+ <=> (S)-2-Acetolactate + NADPH + H+ (R04439, EC 1.1.1.86). Catalysed by ketol-acid reductoisomerase: ilvC.
4) (R)-2,3-Dihydroxy-3-methylbutanoate <=> 3-Methyl-2-oxobutanoic acid. (R)-2,3-Dihydroxy-3-methylbutanoate <=> 3-Methyl-2-oxobutanoic acid + H2O (R04441, EC 4.2.1.9). Catalysed by dihydroxy-acid dehydratase: ilvD (H1D33_13275).
5) 3-Methyl-2-oxobutanoic acid <=> L-Valine. L-Valine + 2-Oxoglutarate <=> 3-Methyl-2-oxobutanoic acid + L-Glutamate (R01214, EC 2.6.1.42). Catalysed by branched-chain amino acid aminotransferase: H1D33_13320.
6) New starting compound: 2-Oxobutanoate <=> (S)-2-Aceto-2-hydroxybutanoate. Pyruvate + 2-Oxobutanoate <=> (S)-2-Aceto-2-hydroxybutanoate + CO2 (R08648, EC 2.2.1.6). Catalysed by acetolactate synthase I/II/III large subunit: H1D33_13285; acetolactate synthase I/III small subunit: ilvN.
7) (S)-2-Aceto-2-hydroxybutanoate <=> (R)-3-Hydroxy-3-methyl-2-oxopentanoate (R05069, EC 1.1.1.86). Catalysed by ketol-acid reductoisomerase: ilvC.
8) (R)-3-Hydroxy-3-methyl-2-oxopentanoate <=> (R)-2,3-Dihydroxy-3-methylpentanoate. (R)-2,3-Dihydroxy-3-methylpentanoate + NADP+ <=> (R)-3-Hydroxy-3-methyl-2-oxopentanoate + NADPH + H+ (R05068, EC 1.1.1.86). Catalysed by ketol-acid reductoisomerase: ilvC.
9) (R)-2,3-Dihydroxy-3-methylpentanoate <=> (S)-3-Methyl-2-oxopentanoic acid. (R)-2,3-Dihydroxy-3-methylpentanoate <=> (S)-3-Methyl-2-oxopentanoic acid + H2O (R05070, EC 4.2.1.9). Catalysed by dihydroxy-acid dehydratase: ilvD.
10) (S)-3-Methyl-2-oxopentanoic acid <=> L-Isoleucine. L-Isoleucine + 2-Oxoglutarate <=> (S)-3-Methyl-2-oxopentanoic acid + L-Glutamate (R02199, EC 2.6.1.42). Catalysed by branched-chain amino acid aminotransferase: H1D33_13320.

[Reaction sequence 3]
1) GTP <=> 2,5-Diamino-6-(5-phospho-D-ribosylamino)pyrimidin-4(3H)-one. GTP + 4 H2O <=> Formate + 2,5-Diamino-6-(5-phospho-D-ribosylamino)pyrimidin-4(3H)-one + 2 Orthophosphate (R00425, EC 3.5.4.25). Catalysed by GTP cyclohydrolase II: ribA (H1D33_23630); 3,4-dihydroxy 2-butanone 4-phosphate synthase / GTP cyclohydrolase II: H1D33_17830.
2) 2,5-Diamino-6-(5-phospho-D-ribosylamino)pyrimidin-4(3H)-one <=> 5-Amino-6-(5'-phosphoribosylamino)uracil. 2,5-Diamino-6-(5-phospho-D-ribosylamino)pyrimidin-4(3H)-one + H2O <=> 5-Amino-6-(5'-phosphoribosylamino)uracil + Ammonia (R03459, EC 3.5.4.26). Catalysed by diaminohydroxyphosphoribosylaminopyrimidine deaminase / 5-amino-6-(5-phosphoribosylamino)uracil reductase: ribD (H1D33_17815).
3) 5-Amino-6-(5'-phosphoribosylamino)uracil <=> 5-Amino-6-(5'-phospho-D-ribitylamino)uracil. 5-Amino-6-(5'-phospho-D-ribitylamino)uracil + NADP+ <=> 5-Amino-6-(5'-phosphoribosylamino)uracil + NADPH + H+ (R03458, EC 1.1.1.193). Catalysed by diaminohydroxyphosphoribosylaminopyrimidine deaminase / 5-amino-6-(5-phosphoribosylamino)uracil reductase: ribD.
4) 5-Amino-6-(5'-phospho-D-ribitylamino)uracil <=> 5-Amino-6-(1-D-ribitylamino)uracil. 5-Amino-6-(5'-phospho-D-ribitylamino)uracil + H2O <=> 5-Amino-6-(1-D-ribitylamino)uracil + Orthophosphate (R07280, EC 3.1.3.104). Catalysed by FMN hydrolase / 5-amino-6-(5-phospho-D-ribitylamino)uracil phosphatase: H1D33_05040.
5) New starting compound: D-Ribulose 5-phosphate <=> L-3,4-Dihydroxybutan-2-one 4-phosphate. D-Ribulose 5-phosphate <=> L-3,4-Dihydroxybutan-2-one 4-phosphate + Formate (R07281, EC 4.1.99.12). Catalysed by 3,4-dihydroxy 2-butanone 4-phosphate synthase / GTP cyclohydrolase II: H1D33_17830.
6) 5-Amino-6-(1-D-ribitylamino)uracil + L-3,4-Dihydroxybutan-2-one 4-phosphate <=> 6,7-Dimethyl-8-(D-ribityl)lumazine. 5-Amino-6-(1-D-ribitylamino)uracil + L-3,4-Dihydroxybutan-2-one 4-phosphate <=> 6,7-Dimethyl-8-(D-ribityl)lumazine + 2 H2O + Orthophosphate (R04457, EC 2.5.1.78). Catalysed by 6,7-dimethyl-8-ribityllumazine synthase: ribH (H1D33_17835).
7) 6,7-Dimethyl-8-(D-ribityl)lumazine <=> Riboflavin. 2 6,7-Dimethyl-8-(D-ribityl)lumazine <=> Riboflavin + 5-Amino-6-(1-D-ribitylamino)uracil (R00066, EC 2.5.1.9). Catalysed by riboflavin synthase: H1D33_17820.
8) Riboflavin <=> FMN. ATP + Riboflavin <=> ADP + FMN (R00549, EC 2.7.1.26). Catalysed by riboflavin kinase / FMN adenylyltransferase: H1D33_14235.
9) FMN <=> FAD. ATP + FMN <=> Diphosphate + FAD (R00161, EC 2.7.7.2). Catalysed by riboflavin kinase / FMN adenylyltransferase: H1D33_14235.

[Reaction sequence 4]
1) D-Glyceraldehyde 3-phosphate + Pyruvate <=> 1-Deoxy-D-xylulose 5-phosphate. Pyruvate + D-Glyceraldehyde 3-phosphate <=> 1-Deoxy-D-xylulose 5-phosphate + CO2 (R05636, EC 2.2.1.7). Catalysed by 1-deoxy-D-xylulose-5-phosphate synthase: dxs (H1D33_14845).
2) 1-Deoxy-D-xylulose 5-phosphate <=> 2-C-Methyl-D-erythritol 4-phosphate. 2-C-Methyl-D-erythritol 4-phosphate + NADP+ <=> 1-Deoxy-D-xylulose 5-phosphate + NADPH + H+ (R05688, EC 1.1.1.267). Catalysed by 1-deoxy-D-xylulose-5-phosphate reductoisomerase: dxr (H1D33_13930).
3) 2-C-Methyl-D-erythritol 4-phosphate <=> 4-(Cytidine 5'-diphospho)-2-C-methyl-D-erythritol. 2-C-Methyl-D-erythritol 4-phosphate + CTP <=> 4-(Cytidine 5'-diphospho)-2-C-methyl-D-erythritol + Diphosphate (R05633, EC 2.7.7.60). Catalysed by 2-C-methyl-D-erythritol 4-phosphate cytidylyltransferase: ispD (H1D33_05165).
4) 4-(Cytidine 5'-diphospho)-2-C-methyl-D-erythritol <=> 2-Phospho-4-(cytidine 5'-diphospho)-2-C-methyl-D-erythritol. 4-(Cytidine 5'-diphospho)-2-C-methyl-D-erythritol + ATP <=> 2-Phospho-4-(cytidine 5'-diphospho)-2-C-methyl-D-erythritol + ADP (R05634, EC 2.7.1.148). Catalysed by 4-diphosphocytidyl-2-C-methyl-D-erythritol kinase: H1D33_10315.
5) 2-Phospho-4-(cytidine 5'-diphospho)-2-C-methyl-D-erythritol <=> 2-C-Methyl-D-erythritol 2,4-cyclodiphosphate. 2-Phospho-4-(cytidine 5'-diphospho)-2-C-methyl-D-erythritol <=> 2-C-Methyl-D-erythritol 2,4-cyclodiphosphate + CMP (R05637, EC 4.6.1.12). Catalysed by 2-C-methyl-D-erythritol 2,4-cyclodiphosphate synthase: ispF (H1D33_05160).
6) 2-C-Methyl-D-erythritol 2,4-cyclodiphosphate <=> 1-Hydroxy-2-methyl-2-butenyl 4-diphosphate. 2-C-Methyl-D-erythritol 2,4-cyclodiphosphate + 2 Reduced ferredoxin <=> 1-Hydroxy-2-methyl-2-butenyl 4-diphosphate + H2O + 2 Oxidized ferredoxin (R08689, EC 1.17.7.1). Catalysed by (E)-4-hydroxy-3-methylbut-2-enyl-diphosphate synthase: ispG (H1D33_13940). Alternatively: 1-Hydroxy-2-methyl-2-butenyl 4-diphosphate + H2O + Oxidized flavodoxin <=> 2-C-Methyl-D-erythritol 2,4-cyclodiphosphate + Reduced flavodoxin (R10859, EC 1.17.7.3). Catalysed by (E)-4-hydroxy-3-methylbut-2-enyl-diphosphate synthase: ispG.
7) 1-Hydroxy-2-methyl-2-butenyl 4-diphosphate <=> Isopentenyl diphosphate. 1-Hydroxy-2-methyl-2-butenyl 4-diphosphate + 2 Reduced ferredoxin + 2 H+ <=> Isopentenyl diphosphate + 2 Oxidized ferredoxin + H2O (R05884, EC 1.17.7.4). Catalysed by 4-hydroxy-3-methylbut-2-en-1-yl diphosphate reductase: H1D33_10980.
8) Isopentenyl diphosphate <=> Dimethylallyl diphosphate (R01123, EC 5.3.3.2). Catalysed by isopentenyl-diphosphate Delta-isomerase: idi (H1D33_08005).

[Reaction sequence 5]
1) Deoxynogalonate <=> Nogalonate. Deoxynogalonate + Oxygen <=> Nogalonate + H2O (R09327, EC 1.13.12.22). Catalysed by deoxynogalonate / 12-deoxyaklanonic acid monooxygenase: H1D33_25705.
2) Nogalonate <=> Methyl nogalonate. Nogalonate + S-Adenosyl-L-methionine <=> Methyl nogalonate + S-Adenosyl-L-homocysteine (R06675, EC 2.1.1.-). Catalysed by O-methyltransferase / aklanonic acid methyltransferase: H1D33_25555.
3) Methyl nogalonate <=> Nogalaviketone (R09328, EC 5.5.1.26). Catalysed by nogalonic acid methyl ester cyclase / aklanonic acid methyl ester cyclase: H1D33_25685.
4) Nogalaviketone <=> Nogalavinone. Nogalaviketone + NADPH + H+ <=> Nogalavinone + NADP+ (R09329, EC 1.1.1.-). Catalysed by nogalaviketone/aklaviketone reductase: H1D33_25720.
5) New starting compound: 12-Deoxyaklanonic acid <=> Aklanonate. 12-Deoxyaklanonic acid + Oxygen <=> Aklanonate + H2O (R06679, EC 1.13.12.-). Catalysed by deoxynogalonate / 12-deoxyaklanonic acid monooxygenase: H1D33_25705.
6) Aklanonate <=> Methyl aklanonate. Aklanonate + S-Adenosyl-L-methionine <=> Methyl aklanonate + S-Adenosyl-L-homocysteine (R06680, EC 2.1.1.288). Catalysed by O-methyltransferase / aklanonic acid methyltransferase: H1D33_25555.
7) Methyl aklanonate <=> Aklaviketone (R06681, EC 5.5.1.23). Catalysed by nogalonic acid methyl ester cyclase / aklanonic acid methyl ester cyclase: H1D33_25685.
8) Aklaviketone <=> Aklavinone. Aklaviketone + NADPH + H+ <=> Aklavinone + NADP+ (R06682, EC 1.1.1.362). Catalysed by nogalaviketone/aklaviketone reductase: H1D33_25720.

[Reaction sequence 6]
1) L-Glutamyl-tRNA(Glu) <=> (S)-4-Amino-5-oxopentanoate. L-Glutamyl-tRNA(Glu) + NADPH + H+ <=> (S)-4-Amino-5-oxopentanoate + tRNA(Glu) + NADP+ (R04109, EC 1.2.1.70). Catalysed by glutamyl-tRNA reductase: H1D33_04105.
2) (S)-4-Amino-5-oxopentanoate <=> 5-Aminolevulinate. 5-Aminolevulinate <=> (S)-4-Amino-5-oxopentanoate (R02272, EC 5.4.3.8). Catalysed by glutamate-1-semialdehyde 2,1-aminomutase: hemL (H1D33_08455).
3) 5-Aminolevulinate <=> Porphobilinogen. 2 5-Aminolevulinate <=> Porphobilinogen + 2 H2O (R00036, EC 4.2.1.24). Catalysed by porphobilinogen synthase: hemB (H1D33_04090).
4) Porphobilinogen <=> Hydroxymethylbilane. 4 Porphobilinogen + H2O <=> Hydroxymethylbilane + 4 Ammonia (R00084, EC 2.5.1.61). Catalysed by hydroxymethylbilane synthase: hemC (H1D33_04100).
5) Hydroxymethylbilane <=> Uroporphyrinogen III. Hydroxymethylbilane <=> Uroporphyrinogen III + H2O (R03165, EC 4.2.1.75). Catalysed by uroporphyrinogen-III synthase: H1D33_02750; uroporphyrinogen III methyltransferase / synthase: H1D33_04095.
6) Uroporphyrinogen III <=> Precorrin 2. 2 S-Adenosyl-L-methionine + Uroporphyrinogen III <=> 2 S-Adenosyl-L-homocysteine + Precorrin 2 (R03194, EC 2.1.1.107). Catalysed by uroporphyrin-III C-methyltransferase / precorrin-2 dehydrogenase / sirohydrochlorin ferrochelatase: cobA (H1D33_00485); uroporphyrinogen III methyltransferase / synthase: H1D33_04095.
7) Precorrin 2 <=> Sirohydrochlorin. Precorrin 2 + NAD+ <=> Sirohydrochlorin + NADH + H+ (R03947, EC 1.3.1.76). Catalysed by uroporphyrin-III C-methyltransferase / precorrin-2 dehydrogenase / sirohydrochlorin ferrochelatase: cobA.
8) Sirohydrochlorin <=> Siroheme. Siroheme + 2 H+ <=> Fe2+ + Sirohydrochlorin (R02864, EC 4.99.1.4). Catalysed by uroporphyrin-III C-methyltransferase / precorrin-2 dehydrogenase / sirohydrochlorin ferrochelatase: cobA.

[Reaction sequence 7]
1) L-Aspartate <=> 4-Phospho-L-aspartate. ATP + L-Aspartate <=> ADP + 4-Phospho-L-aspartate (R00480, EC 2.7.2.4). Catalysed by aspartate kinase: H1D33_05725.
2) 4-Phospho-L-aspartate <=> L-Aspartate 4-semialdehyde. L-Aspartate 4-semialdehyde + Orthophosphate + NADP+ <=> 4-Phospho-L-aspartate + NADPH + H+ (R02291, EC 1.2.1.11). Catalysed by aspartate-semialdehyde dehydrogenase: H1D33_00675, H1D33_05720.
3) L-Aspartate 4-semialdehyde <=> L-Homoserine. L-Homoserine + NAD+ <=> L-Aspartate 4-semialdehyde + NADH + H+ (R01773, EC 1.1.1.3). Catalysed by homoserine dehydrogenase: H1D33_01295. Alternatively: L-Homoserine + NADP+ <=> L-Aspartate 4-semialdehyde + NADPH + H+ (R01775, EC 1.1.1.3). Catalysed by homoserine dehydrogenase: H1D33_01295.
4) L-Homoserine <=> O-Phospho-L-homoserine. ATP + L-Homoserine <=> ADP + O-Phospho-L-homoserine (R01771, EC 2.7.1.39). Catalysed by homoserine kinase: thrB (H1D33_01270).
5) O-Phospho-L-homoserine <=> L-Threonine. O-Phospho-L-homoserine + H2O <=> L-Threonine + Orthophosphate (R01466, EC 4.2.3.1). Catalysed by threonine synthase: thrC (H1D33_01290), thrC (H1D33_04660), H1D33_12430.

[Reaction sequence 8 (genes listed for only part of it)]
1) Geranylgeranyl diphosphate <=> Prephytoene diphosphate. 2 Geranylgeranyl diphosphate <=> Diphosphate + Prephytoene diphosphate (R02065, EC 2.5.1.32). Catalysed by 15-cis-phytoene synthase: H1D33_08020.
2) Prephytoene diphosphate <=> 15-cis-Phytoene. Prephytoene diphosphate <=> Diphosphate + 15-cis-Phytoene (R04218, EC 2.5.1.32). Catalysed by 15-cis-phytoene synthase: H1D33_08020.
3) 15-cis-Phytoene <=> 15,9'-dicis-Phytofluene. Reaction R09653. No gene is listed for this step.
4) 15,9'-dicis-Phytofluene <=> 9,15,9'-tricis-zeta-Carotene. Reaction R09654. No gene is listed for this step.
5) 9,15,9'-tricis-zeta-Carotene <=> 9,9'-dicis-zeta-Carotene. Reaction R09655. No gene is listed for this step.
6) 9,9'-dicis-zeta-Carotene <=> 7,9,9'-tricis-Neurosporene. Reaction R09656. No gene is listed for this step.
7) 7,9,9'-tricis-Neurosporene <=> 7,9,7',9'-tetracis-Lycopene. Reaction R09658. No gene is listed for this step.
8) 7,9,7',9'-tetracis-Lycopene <=> Lycopene. Reaction R07512. No gene is listed for this step.
9) From the product of step 2: 15-cis-Phytoene <=> all-trans-Phytofluene. 15-cis-Phytoene + Acceptor <=> all-trans-Phytofluene + Reduced acceptor (R09692, EC 1.3.99.28, 1.3.99.29, 1.3.99.31). Catalysed by phytoene desaturase: crtI (H1D33_08010).
10) all-trans-Phytofluene <=> all-trans-zeta-Carotene. all-trans-Phytofluene + Acceptor <=> all-trans-zeta-Carotene + Reduced acceptor (R04787, EC 1.3.99.28, 1.3.99.29, 1.3.99.31). Catalysed by phytoene desaturase: crtI.
11) all-trans-zeta-Carotene <=> all-trans-Neurosporene. all-trans-zeta-Carotene + Reduced acceptor + Oxygen <=> all-trans-Neurosporene + 2 H2O + Acceptor (R04798, EC 1.3.99.26, 1.3.99.28, 1.3.99.31). Catalysed by phytoene desaturase: crtI.
12) all-trans-Neurosporene <=> Lycopene. all-trans-Neurosporene + Reduced acceptor + Oxygen <=> Lycopene + Acceptor + 2 H2O (R04800, EC 1.3.99.26, 1.3.99.31). Catalysed by phytoene desaturase: crtI.

[Reaction sequence 9]
1) Ammonia <=> L-Glutamine. ATP + L-Glutamate + Ammonia <=> ADP + Orthophosphate + L-Glutamine (R00253, EC 6.3.1.2). Catalysed by glutamine synthetase: H1D33_14060, glnA (H1D33_18635), glnA (H1D33_28675), glnA (H1D33_28745).
2) L-Glutamine <=> Carbamoyl phosphate. 2 ATP + L-Glutamine + HCO3- + H2O <=> 2 ADP + Orthophosphate + L-Glutamate + Carbamoyl phosphate (R00575, EC 6.3.5.5). Catalysed by carbamoyl-phosphate synthase large subunit: carB (H1D33_17715); carbamoyl-phosphate synthase small subunit: carA (H1D33_17710).
3) Carbamoyl phosphate <=> L-Citrulline. Carbamoyl phosphate + L-Ornithine <=> Orthophosphate + L-Citrulline (R01398, EC 2.1.3.3). Catalysed by ornithine carbamoyltransferase: argF (H1D33_17915).
4) L-Citrulline <=> N-(L-Arginino)succinate. ATP + L-Citrulline + L-Aspartate <=> AMP + Diphosphate + N-(L-Arginino)succinate (R01954, EC 6.3.4.5). Catalysed by argininosuccinate synthase: H1D33_17925, argG (H1D33_26700).
5) N-(L-Arginino)succinate <=> L-Arginine. N-(L-Arginino)succinate <=> Fumarate + L-Arginine (R01086, EC 4.3.2.1). Catalysed by argininosuccinate lyase: argH (H1D33_17930), H1D33_23940.
6) L-Arginine <=> CO2 + Ammonia. L-Arginine + 2 H2O <=> L-Ornithine + CO2 + 2 Ammonia (R13308, EC 3.5.3.27). Catalysed by arginine dihydrolase: H1D33_01475, H1D33_06570.

[Reaction sequence 10]
1) L-Valine <=> 3-Methyl-2-oxobutanoic acid. Reaction R01214 (H1D33_13320), as in step 5 of reaction sequence 2.
2) 3-Methyl-2-oxobutanoic acid <=> 2-Dehydropantoate. 5,10-Methylenetetrahydrofolate + 3-Methyl-2-oxobutanoic acid + H2O <=> Tetrahydrofolate + 2-Dehydropantoate (R01226, EC 2.1.2.11). Catalysed by 3-methyl-2-oxobutanoate hydroxymethyltransferase: panB (H1D33_28755).
3) 2-Dehydropantoate <=> (R)-Pantoate. (R)-Pantoate + NADP+ <=> 2-Dehydropantoate + NADPH + H+ (R02472, EC 1.1.1.169). Catalysed by 2-dehydropantoate 2-reductase: H1D33_10835.
4) New starting compound: L-Aspartate <=> beta-Alanine. L-Aspartate <=> beta-Alanine + CO2 (R00489, EC 4.1.1.11). Catalysed by aspartate 1-decarboxylase: H1D33_05280.
5) (R)-Pantoate + beta-Alanine <=> Pantothenate. ATP + (R)-Pantoate + beta-Alanine <=> AMP + Diphosphate + Pantothenate (R02473, EC 6.3.2.1). Catalysed by pantoate--beta-alanine ligase: panC (H1D33_05285).

[Reaction sequence 11 (genes listed for only part of it)]
1) L-Lysine <=> Cadaverine. L-Lysine <=> Cadaverine + CO2 (R00462, EC 4.1.1.18). Catalysed by lysine decarboxylase: H1D33_24000.
2) Cadaverine => N-Hydroxycadaverine. Cadaverine + FADH2 + Oxygen <=> N-Hydroxycadaverine + FAD + H2O (R13598, EC 1.14.13.-). Catalysed by putrescine/cadaverine/1,3-diaminopropane N-hydroxylase: H1D33_24005.
3) N-Hydroxycadaverine => N1-Hydroxy-N1-succinylcadaverine. N-Hydroxycadaverine + Succinyl-CoA <=> N1-Hydroxy-N1-succinylcadaverine + CoA (R13599, EC 2.3.1.-). Catalysed by hydroxycadaverine acyltransferase: H1D33_24010.
4) N1-Hydroxy-N1-succinylcadaverine => Desferrioxamine G1. 3 N1-Hydroxy-N1-succinylcadaverine + ATP <=> Desferrioxamine G1 + Diphosphate + AMP + H2O (R13601, EC 6.3.2.-). Catalysed by desferrioxamine E synthetase: H1D33_24015.
5) Desferrioxamine G1 => Desferrioxamine E. Desferrioxamine G1 + ATP <=> Desferrioxamine E + Diphosphate + AMP (R13602, EC 2.3.1.-). Catalysed by desferrioxamine E synthetase: H1D33_24015.
6) From the product of step 2: N-Hydroxycadaverine => N-Hydroxy-N-acetylcadaverine. N-Hydroxycadaverine + Acetyl-CoA <=> N-Hydroxy-N-acetylcadaverine + CoA (R13600). Catalysed by hydroxycadaverine acyltransferase: H1D33_24010.
7) N-Hydroxy-N-acetylcadaverine + N1-Hydroxy-N1-succinylcadaverine => Deferoxamine. Reaction R13603. No gene is listed for this step.

[Reaction sequence 12]
1) 3-Methyl-2-oxobutanoic acid + Acetyl-CoA <=> alpha-Isopropylmalate. alpha-Isopropylmalate + CoA <=> Acetyl-CoA + 3-Methyl-2-oxobutanoic acid + H2O (R01213, EC 2.3.3.13). Catalysed by 2-isopropylmalate synthase: leuA (H1D33_05750), cimA (H1D33_13335).
2) alpha-Isopropylmalate <=> (2R,3S)-3-Isopropylmalate. alpha-Isopropylmalate <=> 2-Isopropylmaleate + H2O (R03968, EC 4.2.1.33). Catalysed by 3-isopropylmalate/(R)-2-methylmalate dehydratase large subunit: leuC (H1D33_13425); 3-isopropylmalate/(R)-2-methylmalate dehydratase small subunit: leuD (H1D33_13430). Then: (2R,3S)-3-Isopropylmalate <=> 2-Isopropylmaleate + H2O (R04001, EC 4.2.1.33). Catalysed by 3-isopropylmalate/(R)-2-methylmalate dehydratase large subunit: leuC; 3-isopropylmalate/(R)-2-methylmalate dehydratase small subunit: leuD.
3) (2R,3S)-3-Isopropylmalate => 4-Methyl-2-oxopentanoate. (2R,3S)-3-Isopropylmalate + NAD+ <=> (2S)-2-Isopropyl-3-oxosuccinate + NADH + H+ (R04426, EC 1.1.1.85). Catalysed by 3-isopropylmalate dehydrogenase: H1D33_13315. Then: 4-Methyl-2-oxopentanoate + CO2 <=> (2S)-2-Isopropyl-3-oxosuccinate (R01652). Non-enzymatic.

[Reaction sequence 13]
1) D-Glucose 1-phosphate <=> dTDP-glucose. dTTP + D-Glucose 1-phosphate <=> Diphosphate + dTDP-glucose (R02328, EC 2.7.7.24). Catalysed by glucose-1-phosphate thymidylyltransferase: rfbA (H1D33_12610), rfbA (H1D33_25730).
2) dTDP-glucose <=> dTDP-4-oxo-6-deoxy-D-glucose. dTDP-glucose <=> dTDP-4-oxo-6-deoxy-D-glucose + H2O (R06513, EC 4.2.1.46). Catalysed by dTDP-glucose 4,6-dehydratase: H1D33_06455, rfbB (H1D33_12615), rfbB (H1D33_25725).
3) dTDP-4-oxo-6-deoxy-D-glucose <=> dTDP-4-dehydro-beta-L-rhamnose (R06514, EC 5.1.3.13). Catalysed by dTDP-4-dehydrorhamnose 3,5-epimerase: H1D33_12605.
4) dTDP-4-dehydro-beta-L-rhamnose <=> dTDP-L-rhamnose. dTDP-L-rhamnose + NADP+ <=> dTDP-4-dehydro-beta-L-rhamnose + NADPH + H+ (R02777, EC 1.1.1.133). Catalysed by dTDP-4-dehydrorhamnose reductase: rfbD (H1D33_12620), H1D33_17585.

[Reaction sequence 14]
1) Dimethylallyl diphosphate + Isopentenyl diphosphate <=> Geranyl diphosphate. Dimethylallyl diphosphate + Isopentenyl diphosphate <=> Diphosphate + Geranyl diphosphate (R01658, EC 2.5.1.1). Catalysed by geranylgeranyl diphosphate synthase, type I: H1D33_08015, H1D33_24635, H1D33_28180; geranylgeranyl diphosphate synthase, type II: H1D33_18565.
2) Geranyl diphosphate + Isopentenyl diphosphate <=> trans,trans-Farnesyl diphosphate. Geranyl diphosphate + Isopentenyl diphosphate <=> Diphosphate + trans,trans-Farnesyl diphosphate (R02003, EC 2.5.1.10). Catalysed by geranylgeranyl diphosphate synthase, type I: H1D33_08015, H1D33_24635, H1D33_28180; geranylgeranyl diphosphate synthase, type II: H1D33_18565.
3) trans,trans-Farnesyl diphosphate + Isopentenyl diphosphate <=> Geranylgeranyl diphosphate. trans,trans-Farnesyl diphosphate + Isopentenyl diphosphate <=> Diphosphate + Geranylgeranyl diphosphate (R02061, EC 2.5.1.29). Catalysed by geranylgeranyl diphosphate synthase, type I: H1D33_08015, H1D33_24635, H1D33_28180; geranylgeranyl diphosphate synthase, type II: H1D33_18565.

[Reaction sequence 15 (genes listed for only part of it)]
1) 5-Phospho-alpha-D-ribose 1-diphosphate <=> 1-(5-Phospho-D-ribosyl)-ATP. 1-(5-Phospho-D-ribosyl)-ATP + Diphosphate <=> ATP + 5-Phospho-alpha-D-ribose 1-diphosphate (R01071, EC 2.4.2.17). Catalysed by ATP phosphoribosyltransferase: hisG (H1D33_17845).
2) 1-(5-Phospho-D-ribosyl)-ATP <=> Phosphoribosyl-AMP. 1-(5-Phospho-D-ribosyl)-ATP + H2O <=> Phosphoribosyl-AMP + Diphosphate (R04035, EC 3.6.1.31). Catalysed by phosphoribosyl-ATP pyrophosphohydrolase: H1D33_17840.
3) Phosphoribosyl-AMP <=> 5-(5-Phospho-D-ribosylaminoformimino)-1-(5-phosphoribosyl)-imidazole-4-carboxamide. Reaction R04037. No gene is listed for this step.
4) 5-(5-Phospho-D-ribosylaminoformimino)-1-(5-phosphoribosyl)-imidazole-4-carboxamide <=> N-(5'-Phospho-D-1'-ribulosylformimino)-5-amino-1-(5''-phospho-D-ribosyl)-4-imidazolecarboxamide (R04640, EC 5.3.1.16). Catalysed by phosphoribosyl isomerase A: priA (H1D33_27845).
5) N-(5'-Phospho-D-1'-ribulosylformimino)-5-amino-1-(5''-phospho-D-ribosyl)-4-imidazolecarboxamide <=> D-erythro-1-(Imidazol-4-yl)glycerol 3-phosphate. N-(5'-Phospho-D-1'-ribulosylformimino)-5-amino-1-(5''-phospho-D-ribosyl)-4-imidazolecarboxamide + L-Glutamine <=> D-erythro-1-(Imidazol-4-yl)glycerol 3-phosphate + 1-(5'-Phosphoribosyl)-5-amino-4-imidazolecarboxamide + L-Glutamate (R04558, EC 4.3.2.10). Catalysed by imidazole glycerol-phosphate synthase subunit HisF: hisF (H1D33_27820); imidazole glycerol-phosphate synthase subunit HisH: hisH (H1D33_27855).
6) D-erythro-1-(Imidazol-4-yl)glycerol 3-phosphate <=> 3-(Imidazol-4-yl)-2-oxopropyl phosphate. D-erythro-1-(Imidazol-4-yl)glycerol 3-phosphate <=> 3-(Imidazol-4-yl)-2-oxopropyl phosphate + H2O (R03457, EC 4.2.1.19). Catalysed by imidazoleglycerol-phosphate dehydratase: hisB (H1D33_27865).
7) 3-(Imidazol-4-yl)-2-oxopropyl phosphate <=> L-Histidinol phosphate. L-Histidinol phosphate + 2-Oxoglutarate <=> 3-(Imidazol-4-yl)-2-oxopropyl phosphate + L-Glutamate (R03243, EC 2.6.1.9). Catalysed by histidinol-phosphate aminotransferase: cobC (H1D33_00495), hisC (H1D33_05105), H1D33_24615, H1D33_27870.
8) L-Histidinol phosphate <=> L-Histidinol. L-Histidinol phosphate + H2O <=> L-Histidinol + Orthophosphate (R03013, EC 3.1.3.15). Catalysed by histidinol-phosphatase: hisN (H1D33_01785).
9) L-Histidinol <=> L-Histidinal. L-Histidinol + NAD+ <=> L-Histidinal + NADH + H+ (R03012, EC 1.1.1.23). Catalysed by histidinol dehydrogenase: hisD (H1D33_27875).
10) L-Histidinal <=> L-Histidine. L-Histidinal + H2O + NAD+ <=> L-Histidine + NADH + H+ (R01163, EC 1.1.1.23). Catalysed by histidinol dehydrogenase: hisD.

[Reaction sequence 16 (genes listed for only part of it)]
1) L-Glutamate <=> L-Glutamyl-tRNA(Glu). tRNA(Glu) + L-Glutamate + ATP <=> L-Glutamyl-tRNA(Glu) + Diphosphate + AMP (R05578, EC 6.1.1.17). Catalysed by glutamyl-tRNA synthetase: gltX (H1D33_29120).
2) L-Glutamyl-tRNA(Glu) <=> (S)-4-Amino-5-oxopentanoate. Reaction R04109 (H1D33_04105), as in step 1 of reaction sequence 6.
3) (S)-4-Amino-5-oxopentanoate <=> 5-Aminolevulinate. Reaction R02272 (hemL), as in step 2 of reaction sequence 6.
4) 5-Aminolevulinate <=> Porphobilinogen. Reaction R00036 (hemB), as in step 3 of reaction sequence 6.
5) Porphobilinogen <=> Hydroxymethylbilane. Reaction R00084 (hemC), as in step 4 of reaction sequence 6.
6) Hydroxymethylbilane <=> Uroporphyrinogen III. Reaction R03165 (H1D33_02750, H1D33_04095), as in step 5 of reaction sequence 6.
7) Uroporphyrinogen III <=> Coproporphyrinogen III. Uroporphyrinogen III <=> Coproporphyrinogen III + 4 CO2 (R03197, EC 4.1.1.37). Catalysed by uroporphyrinogen decarboxylase: hemE (H1D33_14945).
8) Coproporphyrinogen III <=> Protoporphyrinogen IX. Reaction R03220 or R06895. No gene is listed for this step.
9) Protoporphyrinogen IX <=> Protoporphyrin. Protoporphyrinogen IX + 3 Oxygen <=> Protoporphyrin + 3 Hydrogen peroxide (R03222, EC 1.3.3.4). Catalysed by protoporphyrinogen/coproporphyrinogen III oxidase: hemG (H1D33_14950).
10) Protoporphyrin <=> Heme. Protoporphyrin + Fe2+ <=> Heme + 2 H+ (R00310, EC 4.98.1.1). Catalysed by protoporphyrin/coproporphyrin ferrochelatase: H1D33_26760.

[Reaction sequence 17 (genes listed for only part of it)]
1) L-Aspartate <=> 4-Phospho-L-aspartate. Reaction R00480 (H1D33_05725), as in step 1 of reaction sequence 7.
2) 4-Phospho-L-aspartate <=> L-Aspartate 4-semialdehyde. Reaction R02291 (H1D33_00675, H1D33_05720), as in step 2 of reaction sequence 7.
3) L-Aspartate 4-semialdehyde <=> (2S,4S)-4-Hydroxy-2,3,4,5-tetrahydrodipicolinate. L-Aspartate 4-semialdehyde + Pyruvate <=> (2S,4S)-4-Hydroxy-2,3,4,5-tetrahydrodipicolinate + H2O (R10147, EC 4.3.3.7). Catalysed by 4-hydroxy-tetrahydrodipicolinate synthase: dapA (H1D33_14325).
4) (2S,4S)-4-Hydroxy-2,3,4,5-tetrahydrodipicolinate <=> 2,3,4,5-Tetrahydrodipicolinate. 2,3,4,5-Tetrahydrodipicolinate + NAD+ + H2O <=> (2S,4S)-4-Hydroxy-2,3,4,5-tetrahydrodipicolinate + NADH + H+ (R04198, EC 1.17.1.8). Catalysed by 4-hydroxy-tetrahydrodipicolinate reductase: dapB (H1D33_14255). Alternatively: 2,3,4,5-Tetrahydrodipicolinate + NADP+ + H2O <=> (2S,4S)-4-Hydroxy-2,3,4,5-tetrahydrodipicolinate + NADPH + H+ (R04199, EC 1.17.1.8). Catalysed by 4-hydroxy-tetrahydrodipicolinate reductase: dapB.
5) 2,3,4,5-Tetrahydrodipicolinate <=> LL-2,6-Diaminoheptanedioate. Reaction R07613. No gene is listed for this step.
6) LL-2,6-Diaminoheptanedioate <=> meso-2,6-Diaminoheptanedioate (R02735, EC 5.1.1.7). Catalysed by diaminopimelate epimerase: dapF (H1D33_14590).
7) meso-2,6-Diaminoheptanedioate <=> L-Lysine. meso-2,6-Diaminoheptanedioate <=> L-Lysine + CO2 (R00451, EC 4.1.1.20). Catalysed by diaminopimelate decarboxylase: lysA (H1D33_01300), H1D33_23885.

[Reaction sequence 18 (genes listed for only part of it)]
1) Phosphoenolpyruvate + D-Erythrose 4-phosphate <=> 2-Dehydro-3-deoxy-D-arabino-heptonate 7-phosphate. Phosphoenolpyruvate + D-Erythrose 4-phosphate + H2O <=> 2-Dehydro-3-deoxy-D-arabino-heptonate 7-phosphate + Orthophosphate (R01826, EC 2.5.1.54). Catalysed by 3-deoxy-7-phosphoheptulonate synthase: H1D33_00700, H1D33_28205.
2) 2-Dehydro-3-deoxy-D-arabino-heptonate 7-phosphate <=> 3-Dehydroquinate. 2-Dehydro-3-deoxy-D-arabino-heptonate 7-phosphate <=> 3-Dehydroquinate + Orthophosphate (R03083, EC 4.2.3.4). Catalysed by 3-dehydroquinate synthase: aroB (H1D33_17670).
3) 3-Dehydroquinate <=> 3-Dehydroshikimate. 3-Dehydroquinate <=> 3-Dehydroshikimate + H2O (R03084, EC 4.2.1.10). Catalysed by 3-dehydroquinate dehydratase II: aroQ (H1D33_17675).
4) 3-Dehydroshikimate <=> Shikimate. Reaction R02413. No gene is listed for this step.
5) Shikimate <=> Shikimate 3-phosphate. ATP + Shikimate <=> ADP + Shikimate 3-phosphate (R02412, EC 2.7.1.71). Catalysed by shikimate kinase: H1D33_17665.
6) Shikimate 3-phosphate <=> 5-O-(1-Carboxyvinyl)-3-phosphoshikimate. Phosphoenolpyruvate + Shikimate 3-phosphate <=> Orthophosphate + 5-O-(1-Carboxyvinyl)-3-phosphoshikimate (R03460, EC 2.5.1.19). Catalysed by 3-phosphoshikimate 1-carboxyvinyltransferase: aroA (H1D33_01775).
7) 5-O-(1-Carboxyvinyl)-3-phosphoshikimate <=> Chorismate. 5-O-(1-Carboxyvinyl)-3-phosphoshikimate <=> Chorismate + Orthophosphate (R01714, EC 4.2.3.5). Catalysed by chorismate synthase: aroC (H1D33_17660).

[Reaction sequence 19]
1) Chorismate <=> Anthranilate. Chorismate + Ammonia <=> Anthranilate + Pyruvate + H2O (R00985, EC 4.1.3.27). Catalysed by anthranilate synthase component I: H1D33_27740. Alternatively: Chorismate + L-Glutamine <=> Anthranilate + Pyruvate + L-Glutamate (R00986, EC 4.1.3.27). Catalysed by anthranilate synthase component I: H1D33_27740.
2) Anthranilate <=> N-(5-Phospho-D-ribosyl)anthranilate. N-(5-Phospho-D-ribosyl)anthranilate + Diphosphate <=> Anthranilate + 5-Phospho-alpha-D-ribose 1-diphosphate (R01073, EC 2.4.2.18). Catalysed by anthranilate phosphoribosyltransferase: H1D33_25765, trpD (H1D33_28440).
3) N-(5-Phospho-D-ribosyl)anthranilate <=> 1-(2-Carboxyphenylamino)-1-deoxy-D-ribulose 5-phosphate (R03509, EC 5.3.1.24). Catalysed by phosphoribosylanthranilate isomerase: H1D33_25745; phosphoribosyl isomerase A: priA.

The pathway described above: Biosynthesis of secondary metabolites - Micromonospora robiginosa
KEGG pathway mfeu01110
Class: Pathway map
